Nucleotide Metabolism in Komagataella phaffii GS115
Subsystem of P. pastoris model iMT1026 v3 (27410/group-assignment-2021-group-8-malonic-acid-in-k-phaffii), a genome-scale metabolic model of Komagataella phaffii GS115. It holds 158 reactions and 67 genes.

1. nucleoside-diphosphate kinase (ATP:dIDP), EC 2.7.4.6
   ATP + dIDP ⇌ ADP + dITP  (cytosol)
   Genes: PAS_chr2-2_0059

2. CMP nucleosidase, EC 3.2.2.10
   H2O + CMP → alpha-D-Ribose 5-phosphate + Cytosine  (cytosol)

3. Cytosine deaminase, EC 3.5.4.1
   H2O + H+ + Cytosine → Ammonium + Uracil  (cytosol)
   Genes: PAS_chr2-1_0047

4. pyrimidine-nucleoside phosphorylase (uracil), EC 2.4.2.2
   Phosphate + Uridine ⇌ Uracil + alpha-D-Ribose 1-phosphate  (cytosol)

5. purine-nucleoside phosphorylase (Xanthosine), EC 2.4.2.1
   Phosphate + Xanthosine ⇌ alpha-D-Ribose 1-phosphate + Xanthine  (cytosol)
   Genes: PAS_chr1-1_0132

6. purine-nucleoside phosphorylase (Adenosine), EC 2.4.2.1
   Phosphate + Adenosine ⇌ Adenine + alpha-D-Ribose 1-phosphate  (cytosol)
   Genes: PAS_chr1-1_0132

7. adenine phosphoribosyltransferase, EC 2.4.2.7
   Adenine + 5-Phospho-alpha-D-ribose 1-diphosphate → Diphosphate + AMP  (cytosol)
   Genes: PAS_chr3_1138

8. purine-nucleoside phosphorylase (Deoxyadenosine), EC 2.4.2.1
   Phosphate + Deoxyadenosine ⇌ Adenine + 2-Deoxy-D-ribose 1-phosphate  (cytosol)
   Genes: PAS_chr1-1_0132

9. thymidine phosphorylase, EC 2.4.2.4
   Phosphate + Thymidine ⇌ 2-Deoxy-D-ribose 1-phosphate + Thymine  (cytosol)
   Genes: PAS_chr1-1_0132

10. deoxyuridine phosphorylase, EC 2.4.2.1
   Phosphate + Deoxyuridine ⇌ Uracil + 2-Deoxy-D-ribose 1-phosphate  (cytosol)
   Genes: PAS_chr1-1_0132

11. purine-nucleoside phosphorylase (Deoxyguanosine), EC 2.4.2.1
   Phosphate + Deoxyguanosine ⇌ Guanine + 2-Deoxy-D-ribose 1-phosphate  (cytosol)
   Genes: PAS_chr1-1_0132

12. purine-nucleoside phosphorylase (Deoxyinosine), EC 2.4.2.1
   Phosphate + Deoxyinosine ⇌ Hypoxanthine + 2-Deoxy-D-ribose 1-phosphate  (cytosol)
   Genes: PAS_chr1-1_0132

13. hypoxanthine dehydrogenase, EC 1.17.1.4
   H2O + NAD+ + Hypoxanthine → H+ + NADH + Xanthine  (cytosol)
   Genes: PAS_chr2-2_0112

14. xanthine phosphoribosyltransferase, EC 2.4.2.22
   5-Phospho-alpha-D-ribose 1-diphosphate + Xanthine → Diphosphate + Xanthosine 5'-phosphate  (cytosol)
   Genes: PAS_chr2-1_0681

15. 5'-nucleotidase (XMP), EC 3.1.3.5
   H2O + Xanthosine 5'-phosphate → Phosphate + Xanthosine  (cytosol)

16. GMP synthase, EC 6.3.5.2
   H2O + L-Glutamine + ATP + Xanthosine 5'-phosphate → Diphosphate + 2 H+ + L-Glutamate + AMP + GMP  (cytosol)
   Genes: PAS_chr1-3_0191

17. guanylate kinase (GMP:dATP), EC 2.7.4.8
   GMP + dATP ⇌ GDP + dADP  (cytosol)
   Genes: PAS_chr2-2_0219

18. deoxyadenylate kinase, EC 2.7.4.3
   ATP + dAMP ⇌ ADP + dADP  (cytosol)
   Genes: PAS_chr3_0257

19. nucleoside-diphosphate kinase (ATP:dADP), EC 2.7.4.6
   ATP + dADP ⇌ ADP + dATP  (cytosol)
   Genes: PAS_chr2-2_0059

20. 5'-nucleotidase (GMP), EC 3.1.3.5
   H2O + GMP → Phosphate + Guanosine  (cytosol)

21. guanosine kinase, EC 2.7.1.73
   ATP + Guanosine → H+ + ADP + GMP  (cytosol)

22. guanylate kinase (GMP:ATP), EC 2.7.4.8
   ATP + GMP ⇌ ADP + GDP  (cytosol)
   Genes: PAS_chr2-2_0219

23. purine-nucleoside phosphorylase (Guanosine), EC 2.4.2.1
   Phosphate + Guanosine ⇌ alpha-D-Ribose 1-phosphate + Guanine  (cytosol)
   Genes: PAS_chr1-1_0132

24. guanine deaminase, EC 3.5.4.3
   H2O + H+ + Guanine → Ammonium + Xanthine  (cytosol)
   Genes: PAS_chr1-4_0524

25. xanthine dehydrogenase, EC 1.17.1.4
   H2O + NAD+ + Xanthine → H+ + NADH + Urate  (cytosol)
   Genes: PAS_chr2-2_0112

26. Urate:oxygen oxidoreductase, EC 1.7.3.3
   H2O + Oxygen + Urate → H2O2 + 5-Hydroxyisourate  (cytosol)
   Genes: PAS_chr2-2_0279

27. 5-hydroxyisourate amidohydrolase, EC 3.5.2.17
   H2O + 5-Hydroxyisourate → 5-Hydroxy-2-oxo-4-ureido-2,5-dihydro-1H-imidazole-5-carboxylate  (cytosol)
   Genes: PAS_chr1-4_0329

28. Spontaneous
   H+ + 5-Hydroxy-2-oxo-4-ureido-2,5-dihydro-1H-imidazole-5-carboxylate ⇌ CO2 + (R)(-)-Allantoin  (cytosol)

29. S)(+)-Allantoin racemase, EC 5.1.99.3
   Allantoin ⇌ (R)(-)-Allantoin  (cytosol)

30. guanine phosphoribosyltransferase, EC 2.4.2.7
   5-Phospho-alpha-D-ribose 1-diphosphate + Guanine → Diphosphate + GMP  (cytosol)
   Genes: PAS_chr3_0887

31. purine-nucleoside phosphorylase (Inosine), EC 2.4.2.1
   Phosphate + Inosine ⇌ alpha-D-Ribose 1-phosphate + Hypoxanthine  (cytosol)
   Genes: PAS_chr1-1_0132

32. Hypoxanthine:oxygen oxidoreductase, EC 1.17.3.2
   H2O + Oxygen + Hypoxanthine → H2O2 + Xanthine  (cytosol)
   Genes: PAS_chr2-2_0112

33. hypoxanthine phosphoribosyltransferase (Hypoxanthine), EC 2.4.2.8
   5-Phospho-alpha-D-ribose 1-diphosphate + Hypoxanthine → Diphosphate + IMP  (cytosol)
   Genes: PAS_chr2-1_0681 or PAS_chr3_0887

34. 5'-nucleotidase (IMP), EC 3.1.3.5
   H2O + IMP → Phosphate + Inosine  (cytosol)

35. insosine kinase, EC 2.7.1.73
   ATP + Inosine → H+ + ADP + IMP  (cytosol)

36. adenylosuccinate synthase, EC 6.3.4.4
   IMP + GTP + L-Aspartate → 2 H+ + Phosphate + GDP + N6-(1,2-Dicarboxyethyl)-AMP  (cytosol)
   Genes: PAS_chr4_0613

37. adenylsuccinate lyase, EC 4.3.2.2
   N6-(1,2-Dicarboxyethyl)-AMP ⇌ AMP + Fumarate  (cytosol)
   Genes: PAS_chr2-2_0329

38. Fumarate dependent DHORD, EC 1.3.98.1
   Fumarate + (S)-Dihydroorotate → Succinate + Orotate  (cytosol)
   Genes: PAS_chr2-2_0021

39. orotate phosphoribosyltransferase, EC 2.4.2.10
   Diphosphate + Orotidine 5'-phosphate ⇌ 5-Phospho-alpha-D-ribose 1-diphosphate + Orotate  (cytosol)
   Genes: PAS_chr3_1197

40. glutamine phosphoribosyldiphosphate amidotransferase, EC 2.4.2.14
   H2O + L-Glutamine + 5-Phospho-alpha-D-ribose 1-diphosphate → Diphosphate + L-Glutamate + 5-Phospho-beta-D-ribosylamine  (cytosol)
   Genes: PAS_chr1-1_0430

41. phosphoribosylglycinamide synthase, EC 6.3.4.13
   ATP + Glycine + 5-Phospho-beta-D-ribosylamine ⇌ H+ + Phosphate + ADP + N1-(5-Phospho-D-ribosyl)glycinamide  (cytosol)
   Genes: PAS_chr3_0770

42. phosphoribosylglycinamide formyltransferase, irreversible, EC 2.1.2.2
   10-Formyltetrahydrofolate + N1-(5-Phospho-D-ribosyl)glycinamide → H+ + Tetrahydrofolate + N2-Formyl-N1-(5-phospho-D-ribosyl)glycinamide  (cytosol)
   Genes: PAS_chr2-1_0121

43. phosphoribosylformylglycinamidine synthase, EC 6.3.5.3
   H2O + L-Glutamine + ATP + N2-Formyl-N1-(5-phospho-D-ribosyl)glycinamide → H+ + Phosphate + L-Glutamate + ADP + 2-(Formamido)-N1-(5-phospho-D-ribosyl)acetamidine  (cytosol)
   Genes: PAS_chr1-4_0551

44. phosphoribosylaminoimidazole synthase, EC 6.3.3.1
   ATP + 2-(Formamido)-N1-(5-phospho-D-ribosyl)acetamidine → Phosphate + ADP + 5-amino-1-(5-phospho-D-ribosyl)imidazole  (cytosol)
   Genes: PAS_chr2-1_0121 or PAS_chr3_0770

45. phosphoribosylaminoimidazole carboxylase, EC 4.1.1.21
   CO2 + 5-amino-1-(5-phospho-D-ribosyl)imidazole ⇌ H+ + 5-amino-1-(5-phospho-D-ribosyl)imidazole-4-carboxylate  (cytosol)
   Genes: PAS_chr3_0085

46. phosphoribosylaminoimidazolesuccinocarboxamide synthase, EC 6.3.2.6
   ATP + L-Aspartate + 5-amino-1-(5-phospho-D-ribosyl)imidazole-4-carboxylate ⇌ 2 H+ + Phosphate + ADP + (S)-2-[5-Amino-1-(5-phospho-D-ribosyl)imidazole-4-carboxamido]succinate  (cytosol)
   Genes: PAS_chr1-4_0450

47. adenylosuccinate lyase, EC 4.3.2.2
   (S)-2-[5-Amino-1-(5-phospho-D-ribosyl)imidazole-4-carboxamido]succinate ⇌ Fumarate + 5-Amino-1-(5-Phospho-D-ribosyl)imidazole-4-carboxamide  (cytosol)
   Genes: PAS_chr2-2_0329

48. phosphoribosylaminoimidazolecarboxamide formyltransferase, EC 2.1.2.3
   10-Formyltetrahydrofolate + 5-Amino-1-(5-Phospho-D-ribosyl)imidazole-4-carboxamide ⇌ Tetrahydrofolate + 5-Formamido-1-(5-phospho-D-ribosyl)imidazole-4-carboxamide  (cytosol)
   Genes: PAS_chr2-1_0660

49. IMP cyclohydrolase, EC 2.1.2.3
   H2O + IMP ⇌ 5-Formamido-1-(5-phospho-D-ribosyl)imidazole-4-carboxamide  (cytosol)
   Genes: PAS_chr2-1_0660

50. uracil phosphoribosyltransferase, EC 2.4.2.9
   5-Phospho-alpha-D-ribose 1-diphosphate + Uracil → Diphosphate + UMP  (cytosol)
   Genes: PAS_chr1-1_0262

51. 5'-nucleotidase (UMP), EC 3.1.3.5
   H2O + UMP → Phosphate + Uridine  (cytosol)
   Genes: PAS_chr1-3_0130

52. uridine kinase (ATP:Uridine), EC 2.7.1.48
   ATP + Uridine → H+ + ADP + UMP  (cytosol)
   Genes: PAS_chr2-1_0770

53. UMP kinase, EC 2.7.4.4, 2.7.4.14, 2.7.4.22
   ATP + UMP ⇌ ADP + UDP  (cytosol)
   Genes: PAS_chr2-1_0543

54. uridine kinase (GTP:Uridine), EC 2.7.1.48
   GTP + Uridine → H+ + UMP + GDP  (cytosol)
   Genes: PAS_chr2-1_0770

55. IMP dehydrogenase, EC 1.1.1.205
   H2O + NAD+ + IMP → H+ + NADH + Xanthosine 5'-phosphate  (cytosol)

56. yUMP synthetase, EC 4.2.1.70
   alpha-D-Ribose 5-phosphate + Uracil ⇌ H2O + Pseudouridine 5'-phosphate  (cytosol)
   Genes: PAS_chr1-4_0212 or PAS_chr1-3_0271 or PAS_chr2-1_0067

57. 5'-nucleotidase (dCMP), EC 3.1.3.5
   H2O + dCMP → Phosphate + Deoxycytidine  (cytosol)

58. deoxycytidine deaminase, EC 3.5.4.14
   H2O + H+ + Deoxycytidine → Ammonium + Deoxyuridine  (cytosol)
   Genes: PAS_chr3_0726

59. deoxyuridine kinase (ATP:Deoxyuridine), EC 2.7.1.145, 2.7.1.21
   ATP + Deoxyuridine → H+ + ADP + dUMP  (cytosol)

60. 5'-nucleotidase (dUMP), EC 3.1.3.5
   H2O + dUMP → Phosphate + Deoxyuridine  (cytosol)

61. dCMP deaminase, EC 3.5.4.12
   H2O + H+ + dCMP ⇌ Ammonium + dUMP  (cytosol)
   Genes: PAS_chr1-1_0163

62. thymidylate synthase, EC 2.1.1.45
   5,10-Methylenetetrahydrofolate + dUMP → 7,8-Dihydrofolate + dTMP  (cytosol)
   Genes: PAS_chr3_0996

63. 5'-nucleotidase (dTMP), EC 3.1.3.5
   H2O + dTMP → Phosphate + Thymidine  (cytosol)

64. thymidine kinase (ATP:thymidine), EC 2.7.1.21
   ATP + Thymidine → H+ + ADP + dTMP  (cytosol)

65. dTMP kinase, EC 2.7.4.9, 2.7.4.12
   ATP + dTMP ⇌ ADP + dTDP  (cytosol)
   Genes: PAS_chr3_0262

66. nucleoside-diphosphatase (dTDP), EC 3.6.1.5
   H2O + dTDP → H+ + Phosphate + dTMP  (cytosol)
   Genes: PAS_chr1-1_0063

67. nucleoside-diphosphate kinase (ATP:dTDP), EC 2.7.4.6
   ATP + dTDP ⇌ ADP + dTTP  (cytosol)
   Genes: PAS_chr2-2_0059

68. nucleoside-triphosphatase (dTTP), EC 3.6.1.5
   H2O + dTTP → H+ + Phosphate + dTDP  (cytosol)
   Genes: PAS_chr1-1_0063

69. uridylate kinase (dUMP), EC 2.7.4.4, 2.7.4.9
   ATP + dUMP ⇌ ADP + dUDP  (cytosol)
   Genes: PAS_chr3_0262 or PAS_chr2-1_0543

70. nucleoside-diphosphate kinase (ATP:dUDP), EC 2.7.4.6
   ATP + dUDP ⇌ ADP + dUTP  (cytosol)
   Genes: PAS_chr2-2_0059

71. dUTP diphosphatase, EC 3.6.1.19, 3.6.1.23
   H2O + dUTP → Diphosphate + H+ + dUMP  (cytosol)
   Genes: PAS_chr3_1255 or PAS_chr2-1_0478

72. 5'-nucleotidase (AMP), EC 3.1.3.5
   H2O + AMP → Phosphate + Adenosine  (cytosol)

73. adenosine kinase, EC 2.7.1.20
   ATP + Adenosine → H+ + ADP + AMP  (cytosol)
   Genes: PAS_chr2-2_0162

74. Cyclic phosphodiesterase
   H2O + 2',3'-Cyclic AMP → H+ + AMP 2'-phosphate  (cytosol)

75. 3',5'-cyclic-nucleotide phosphodiesterase, EC 3.1.4.17
   H2O + 3',5'-Cyclic dAMP → H+ + dAMP  (cytosol)
   Genes: PAS_FragB_0008

76. 5'-nucleotidase (dAMP), EC 3.1.3.5
   H2O + dAMP → Phosphate + Deoxyadenosine  (cytosol)

77. Deoxyadenosine deaminase, EC 3.5.4.4
   H2O + H+ + Deoxyadenosine → Ammonium + Deoxyinosine  (cytosol)

78. Exo-1,3-beta-glucan glucohydrase, EC 3.2.1.58
   H2O + 1,3-beta-D-Glucan → D-Glucose  (extracellular space)
   Genes: PAS_chr2-1_0454 or PAS_chr4_0692

79. adenylate kinase, EC 2.7.4.3
   ATP + AMP ⇌ 2 ADP  (cytosol)
   Genes: PAS_chr3_0257

80. adentylate kinase (GTP), EC 2.7.4.10, 2.7.4.4
   AMP + GTP ⇌ ADP + GDP  (cytosol)
   Genes: PAS_chr3_0257

81. adentylate kinase (GTP), EC 2.7.4.10, 2.7.4.4
   AMP + GTP ⇌ ADP + GDP  (mitochondria)
   Genes: PAS_chr2-1_0111

82. adentylate kinase (ITP), mitochondrial, EC 2.7.4.3
   AMP + ITP ⇌ ADP + IDP  (mitochondria)
   Genes: PAS_chr2-1_0111

83. AMP nucleosidase, EC 3.2.2.4
   H2O + AMP → Adenine + alpha-D-Ribose 5-phosphate  (cytosol)
   Genes: PAS_c121_0009

84. ATP adenylyltransferase, EC 2.7.7.53
   H+ + ADP + GTP → Phosphate + P1-(5'-adenosyl),P4-(5'-guanosyl) tetraphosphate  (cytosol)
   Genes: PAS_chr1-1_0323

85. ATP adenylyltransferase, EC 2.7.7.53
   H+ + GDP + GTP → Phosphate + P1,P4-Bis(5'-guanosyl) tetraphosphate  (cytosol)
   Genes: PAS_chr1-1_0323

86. ATP diphosphohydrolase, EC 3.6.1.5
   2 H2O + ATP → 2 H+ + 2 Phosphate + AMP  (cytosol)
   Genes: PAS_chr1-1_0063

87. nucleoside-diphosphatase (ADP), EC 3.6.4.9
   H2O + ADP → H+ + Phosphate + AMP  (cytosol)
   Genes: PAS_chr1-1_0063

88. nucleoside-diphosphatase (GDP), Golgi, EC 3.6.1.6
   H2O + GDP → Phosphate + H+ + GMP  (Golgi Apparatus)
   Genes: PAS_chr4_0021

89. 3',5'-cyclic-nucleotide phosphodiesterase, EC 3.1.4.17
   H2O + 3',5'-Cyclic IMP → H+ + IMP  (cytosol)
   Genes: PAS_FragB_0008

90. 3',5'-cyclic-nucleotide phosphodiesterase, EC 3.1.4.17
   H2O + 3',5'-Cyclic CMP → H+ + CMP  (cytosol)
   Genes: PAS_FragB_0008

91. ribonucleoside-diphosphate reductase, nuclear, EC 1.17.4.1
   ADP + Reduced thioredoxin → H2O + dADP + Oxidized thioredoxin  (nucleus)
   Genes: PAS_chr4_0284 or (PAS_chr4_0197 and PAS_chr1-1_0282)

92. ribonucleoside-diphosphate reductase (GDP), nuclear, EC 1.17.4.1
   Reduced thioredoxin + GDP → H2O + Oxidized thioredoxin + dGDP  (nucleus)
   Genes: PAS_chr4_0284 or (PAS_chr4_0197 and PAS_chr1-1_0282)

93. ribonucleoside-diphosphate reductase (CDP), nuclear, EC 1.17.4.1
   Reduced thioredoxin + CDP → H2O + Oxidized thioredoxin + dCDP  (nucleus)
   Genes: PAS_chr4_0284 or (PAS_chr4_0197 and PAS_chr1-1_0282)

94. ribonucleoside-diphosphate reductase (UDP), nuclear, EC 1.17.4.1
   UDP + Reduced thioredoxin → H2O + Oxidized thioredoxin + dUDP  (nucleus)
   Genes: PAS_chr4_0284 or (PAS_chr4_0197 and PAS_chr1-1_0282)

95. uridylate kinase (dUMP), nuclear, EC 2.7.4.13, 2.7.4.4, 2.7.4.9
   ATP + dUMP ⇌ ADP + dUDP  (nucleus)
   Genes: PAS_chr2-1_0543

96. thioredoxin reductase (NADPH), EC 1.8.1.9
   H+ + NADPH + Oxidized thioredoxin → NADP + Reduced thioredoxin  (mitochondria)
   Genes: PAS_chr2-2_0480 or PAS_chr4_0284

97. UMP kinase, nuclear, EC 2.7.4.14, 2.7.4.22, 2.7.4.4
   ATP + UMP ⇌ ADP + UDP  (nucleus)
   Genes: PAS_chr2-1_0543

98. nucleoside-diphosphatase (UDP), EC 3.1.3.2, 3.6.1.5, 3.6.1.6
   H2O + UDP → H+ + Phosphate + UMP  (cytosol)
   Genes: PAS_chr1-1_0063

99. dihydoorotic acid (ubiquinone-6), irreversible, EC 1.3.3.1
   Ubiquinone-6 [mitochondria] + (S)-Dihydroorotate [cytosol] → Ubiquinol-6 [mitochondria] + Orotate [cytosol]
   Genes: PAS_chr2-2_0021

100. dihydoorotic acid dehydrogenase (irreversible), EC 1.3.99.11
   Oxygen + (S)-Dihydroorotate → H2O2 + Orotate  (cytosol)
   Genes: PAS_chr2-2_0021

101. ADPribose diphosphatase, EC 3.6.1.13
   H2O + ADP-ribose → 2 H+ + AMP + alpha-D-Ribose 5-phosphate  (cytosol)
   Genes: PAS_chr2-1_0760

102. 3',5'-bisphosphate nucleotidase (paps), EC 3.1.3.7
   H2O + 3'-Phosphoadenylyl sulfate → Phosphate + Adenosine 5'-phosphosulfate  (cytosol)
   Genes: PAS_chr2-1_0547

103. guanylate cyclase, EC 4.6.1.1
   GTP → Diphosphate + 3',5'-Cyclic GMP  (cytosol)
   Genes: PAS_chr4_0356

104. 3',5'-cyclic-nucleotide phosphodiesterase, EC 3.1.4.17
   H2O + 3',5'-Cyclic GMP → H+ + GMP  (cytosol)
   Genes: PAS_FragB_0008

105. nucleoside-triphosphatase (GTP), EC 3.6.1.5
   H2O + GTP → Phosphate + GDP + H+  (vacuole)
   Genes: PAS_chr1-4_0644 or PAS_chr4_0219

106. UDPglucose pyrophosphohydrolase, EC 3.6.1.8
   H2O + UDP-glucose → 2 H+ + UMP + alpha-D-Glucose 1-phosphate  (cytosol)

107. 3'-phosphoadenylyl-sulfate sulfohydrolase;, EC 3.6.1.9
   H2O + 3'-Phosphoadenylyl sulfate → 2 H+ + Adenosine 3',5'-bisphosphate + Sulfate  (cytosol)

108. dihydoorotic acid dehydrogenase, EC 1.3.3.1
   Oxygen + (S)-Dihydroorotate ⇌ H2O2 + Orotate  (mitochondria)
   Genes: PAS_chr2-2_0021

109. nucleoside-triphosphatase (GTP), EC 3.6.5.3
   H2O + GTP → H+ + Phosphate + GDP  (cytosol)
   Genes: PAS_chr1-4_0015

110. Endo-1,3-beta-glucan glucohydrase, EC 3.2.1.58
   H2O + 1,3-beta-D-Glucan → D-Glucose  (cytosol)
   Genes: PAS_chr1-4_0082 or PAS_chr2-1_0454 or PAS_chr4_0692 or PAS_chr1-4_0426

111. adenylate kinase, mitochondrial, EC 2.7.4.3
   ATP + AMP ⇌ 2 ADP  (mitochondria)
   Genes: PAS_chr2-1_0111

112. adenylate cyclase, EC 4.6.1.1
   ATP → Diphosphate + cAMP  (cytosol)
   Genes: PAS_chr1-4_0566 or PAS_chr4_0356

113. 3',5'-cyclic-nucleotide phosphodiesterase, EC 3.1.4.17, 3.1.4.53
   H2O + cAMP → H+ + AMP  (cytosol)
   Genes: PAS_FragB_0008 or PAS_chr1-4_0566

114. Adenosine monophosphate deaminase, EC 3.5.4.6
   H2O + H+ + AMP → Ammonium + IMP  (cytosol)
   Genes: PAS_c121_0009

115. aspartate carbamoyltransferase, EC 2.1.3.2
   L-Aspartate + Carbamoyl phosphate → H+ + Phosphate + N-Carbamoyl-L-aspartate  (cytosol)
   Genes: PAS_chr2-2_0142

116. dihydroorotase, EC 3.5.2.3
   H2O + (S)-Dihydroorotate ⇌ H+ + N-Carbamoyl-L-aspartate  (cytosol)
   Genes: PAS_chr2-2_0142 or PAS_chr2-1_0593

117. ATP adenylyltransferase, EC 2.7.7.53
   H+ + ATP + ADP → Phosphate + P1,P4-Bis(5'-adenosyl) tetraphosphate  (cytosol)
   Genes: PAS_chr1-1_0323

118. Ap4A hydrolase, reversible, EC 3.6.1.41
   H2O + P1,P4-Bis(5'-adenosyl) tetraphosphate ⇌ 2 H+ + 2 ADP  (cytosol)
   Genes: PAS_chr2-1_0146

119. cytidylate kinase (CMP), EC 2.7.4.14
   ATP + CMP ⇌ ADP + CDP  (cytosol)
   Genes: PAS_chr2-1_0543

120. nucleoside-diphosphatase (CDP), EC 3.6.4.9
   H2O + CDP → H+ + Phosphate + CMP  (cytosol)
   Genes: PAS_chr1-1_0063

121. nucleoside-diphosphate kinase (ATP:CDP), EC 2.7.4.6
   ATP + CDP ⇌ ADP + CTP  (cytosol)
   Genes: PAS_chr2-2_0059

122. nucleoside-triphosphatase (CTP), EC 3.6.4.9
   H2O + CTP → H+ + Phosphate + CDP  (cytosol)
   Genes: PAS_chr1-1_0063

123. ribonucleoside-diphosphate reductase (CDP), EC 1.17.4.1
   CDP + Reduced thioredoxin → H2O + dCDP + Oxidized thioredoxin  (cytosol)
   Genes: PAS_chr4_0284 or (PAS_chr1-1_0282 and PAS_chr4_0197)

124. cytidylate kinase (dCMP), EC 2.7.4.14
   ATP + dCMP ⇌ ADP + dCDP  (cytosol)
   Genes: PAS_chr2-1_0543

125. nucleoside-diphosphate kinase (ATP:dCDP), EC 2.7.4.6
   ATP + dCDP ⇌ ADP + dCTP  (cytosol)
   Genes: PAS_chr2-2_0059

126. dCTP deaminase, EC 3.5.4.13
   H2O + H+ + dCTP → Ammonium + dUTP  (cytosol)
   Genes: PAS_chr1-1_0163

127. thioredoxin reductase (NADPH), EC 1.8.1.9
   H+ + NADPH + Oxidized thioredoxin → NADP + Reduced thioredoxin  (cytosol)
   Genes: PAS_chr2-2_0480 or PAS_chr4_0284

128. ribonucleoside-triphosphate reductase (ATP), EC 1.17.4.2
   ATP + Reduced thioredoxin → H2O + dATP + Oxidized thioredoxin  (cytosol)
   Genes: PAS_chr4_0284

129. ribonucleoside-triphosphate reductase (GTP), EC 1.17.4.2
   GTP + Reduced thioredoxin → H2O + dGTP + Oxidized thioredoxin  (cytosol)
   Genes: PAS_chr4_0284

130. nucleoside-triphosphatase (dGTP), EC 3.6.1.15
   H2O + dGTP → H+ + Phosphate + dGDP  (cytosol)
   Genes: PAS_chr1-1_0063

131. nucleoside-diphosphatase (dGDP), EC 3.6.1.6
   H2O + dGDP → H+ + Phosphate + dGMP  (cytosol)

132. 5'-nucleotidase (dGMP), EC 3.1.3.5
   H2O + dGMP → Phosphate + Deoxyguanosine  (cytosol)

133. deoxyguanylate kinase (dGMP:ATP), EC 2.7.4.8
   ATP + dGMP ⇌ ADP + dGDP  (cytosol)
   Genes: PAS_chr2-2_0219

134. nucleoside-diphosphate kinase (ATP:dGDP), EC 2.7.4.6
   ATP + dGDP ⇌ ADP + dGTP  (cytosol)
   Genes: PAS_chr2-2_0059 or PAS_chr2-1_0769

135. Nucleoside triphosphate pyrophosphorylase (dgtp), EC 3.6.1.19
   H2O + dGTP → Diphosphate + H+ + dGMP  (cytosol)
   Genes: PAS_chr3_1255

136. ribonucleoside-triphosphate reductase (CTP), EC 1.17.4.2
   CTP + Reduced thioredoxin → H2O + Oxidized thioredoxin + dCTP  (cytosol)
   Genes: PAS_chr4_0284

137. ribonucleoside-triphosphate reductase (UTP), EC 1.17.4.2
   UTP + Reduced thioredoxin → H2O + Oxidized thioredoxin + dUTP  (cytosol)
   Genes: PAS_chr4_0284

138. ribonucleoside-diphosphate reductase (ADP), EC 1.17.4.1
   ADP + Reduced thioredoxin → H2O + dADP + Oxidized thioredoxin  (cytosol)
   Genes: (PAS_chr1-1_0282 and PAS_chr4_0197) or PAS_chr2-1_0209 or PAS_chr1-1_0282

139. ribonucleoside-diphosphate reductase (GDP), EC 1.17.4.1
   GDP + Reduced thioredoxin → H2O + dGDP + Oxidized thioredoxin  (cytosol)
   Genes: (PAS_chr1-1_0282 and PAS_chr4_0197) or PAS_chr2-1_0209 or PAS_chr1-1_0282

140. ribonucleoside-diphosphate reductase (UDP), EC 1.17.4.1
   UDP + Reduced thioredoxin → H2O + Oxidized thioredoxin + dUDP  (cytosol)
   Genes: PAS_chr4_0284 or (PAS_chr1-1_0282 and PAS_chr4_0197)

141. GTP diphosphohydrolase, EC 3.6.1.19
   2 H2O + GTP → 2 H+ + 2 Phosphate + GMP  (cytosol)
   Genes: PAS_chr1-1_0063 or PAS_chr3_1255

142. nucleoside-diphosphatase (GDP), EC 3.6.1.5, 3.6.1.6, 3.6.1.42
   H2O + GDP → H+ + Phosphate + GMP  (cytosol)
   Genes: PAS_chr1-1_0063 or PAS_chr2-2_0017

143. nucleoside-diphosphate kinase (ATP:GDP), EC 2.7.4.6
   ATP + GDP ⇌ ADP + GTP  (cytosol)
   Genes: PAS_chr2-2_0059 or PAS_chr2-1_0769

144. nucleoside-diphosphate kinase (ATP:UDP), EC 2.7.4.6
   ATP + UDP ⇌ ADP + UTP  (cytosol)
   Genes: PAS_chr2-2_0059

145. nucleoside-triphosphatase (UTP), EC 3.6.1.5
   H2O + UTP → H+ + Phosphate + UDP  (cytosol)
   Genes: PAS_chr1-1_0063

146. CTP synthase (glutamine), EC 6.3.4.2
   H2O + L-Glutamine + ATP + UTP → 2 H+ + Phosphate + L-Glutamate + ADP + CTP  (cytosol)
   Genes: PAS_chr4_0994

147. CTP synthase (NH3), EC 6.3.4.2
   Ammonium + ATP + UTP → 2 H+ + Phosphate + ADP + CTP  (cytosol)
   Genes: PAS_chr4_0994

148. UTP diphosphohydrolase, EC 3.6.1.19
   2 H2O + UTP → 2 H+ + 2 Phosphate + UMP  (cytosol)
   Genes: PAS_chr1-1_0063 or PAS_chr3_1255

149. 5'-nucleotidase (CMP), EC 3.1.3.5
   H2O + CMP → Phosphate + Cytidine  (cytosol)
   Genes: PAS_chr1-3_0130

150. Cytidine hydrolase, EC 3.2.2.8
   H2O + Cytidine → Cytosine + D-Ribose  (cytosol)

151. cytidine kinase (ATP), EC 2.7.1.48
   ATP + Cytidine → H+ + ADP + CMP  (cytosol)
   Genes: PAS_chr2-1_0770

152. cytidine deaminase, EC 3.5.4.5
   H2O + H+ + Cytidine → Ammonium + Uridine  (cytosol)
   Genes: PAS_chr3_0726

153. cytidine kinase (GTP), EC 2.7.1.48
   GTP + Cytidine → H+ + GDP + CMP  (cytosol)
   Genes: PAS_chr2-1_0770

154. orotidine-5'-phosphate decarboxylase, EC 4.1.1.23
   H+ + Orotidine 5'-phosphate → CO2 + UMP  (cytosol)
   Genes: PAS_chr3_0381

155. nucleoside-triphosphatase (ITP), EC 3.6.5.6
   H2O + ITP → H+ + Phosphate + IDP  (cytosol)
   Genes: PAS_chr1-1_0063

156. nucleoside-diphosphatase (IDP), EC 3.6.4.9
   H2O + IDP → H+ + Phosphate + IMP  (cytosol)
   Genes: PAS_chr1-1_0063

157. adentylate kinase (ITP)
   AMP + ITP ⇌ ADP + IDP  (cytosol)
   Genes: PAS_chr3_0257

158. nucleoside-diphosphate kinase (ATP:IDP), EC 2.7.4.6
   ATP + IDP ⇌ ADP + ITP  (cytosol)
   Genes: PAS_chr2-2_0059

Genes: PAS_chr2-2_0059, PAS_chr1-1_0063, PAS_FragB_0008, PAS_chr2-1_0454, PAS_chr4_0692, PAS_chr3_0257, PAS_chr2-1_0111, PAS_c121_0009, PAS_chr1-1_0323, PAS_chr4_0994, PAS_chr1-1_0163, PAS_chr3_0726, PAS_chr2-2_0219, PAS_chr4_0021, PAS_chr1-3_0130, PAS_chr1-1_0132, PAS_chr4_0284, PAS_chr4_0197, PAS_chr1-1_0282, PAS_chr2-2_0480, PAS_chr2-1_0543, PAS_chr2-1_0681, PAS_chr1-4_0212, PAS_chr1-3_0271, PAS_chr2-1_0067, PAS_chr2-2_0021, PAS_chr2-1_0760, PAS_chr2-1_0547, PAS_chr2-1_0770, PAS_chr4_0356, PAS_chr2-2_0112, PAS_chr1-4_0644, PAS_chr4_0219, PAS_chr3_1255, PAS_chr2-2_0279, PAS_chr1-4_0329, PAS_chr1-4_0015, PAS_chr1-4_0566, PAS_chr1-4_0082, PAS_chr1-4_0426, PAS_chr2-2_0162, PAS_chr3_1138, PAS_chr2-2_0329, PAS_chr4_0613, PAS_chr2-1_0660, PAS_chr3_0085, PAS_chr2-1_0146, PAS_chr2-2_0142, PAS_chr2-1_0047, PAS_chr2-1_0593, PAS_chr3_0262, PAS_chr2-1_0478, PAS_chr2-1_0121, PAS_chr1-1_0430, PAS_chr1-3_0191, PAS_chr1-4_0524, PAS_chr3_0887, PAS_chr2-2_0017, PAS_chr2-1_0769, PAS_chr3_0381, PAS_chr3_1197, PAS_chr3_0770, PAS_chr1-4_0450, PAS_chr1-4_0551, PAS_chr2-1_0209, PAS_chr3_0996, PAS_chr1-1_0262